One subsystem of SRR9205575.asm1 (Gibbons-Lab/2021_microbiome_course_data), a genome-scale metabolic model of an organism or community that the file does not name: 5 reactions and 1 gene.
The model file names no subsystems; reactions are grouped by the subsystem or pathway that their identifiers have in BiGG, VMH, KEGG or MetaCyc, so a group may be only a fragment of its pathway.

1. 4 hydroxyphenylacetate 3 monooxygenase nadh, EC 1.14.14.9
   4-Hydroxyphenylacetate + H+ + Nicotinamide adenine dinucleotide - reduced + O2 => 3-4-Dihydroxyphenylacetate + H2O + Nicotinamide adenine dinucleotide  (cytosol)
   MetaNetX MNXR95019

2. 3 4 dihydroxyphenylacetate 2 3 dioxygenase, EC 1.13.11.15
   3-4-Dihydroxyphenylacetate + O2 => 2-Hydroxy-5-carboxymethylmuconate-Semialdehyde + H+  (cytosol)
   Rhea 15633, 15634; KEGG R03303; MetaNetX MNXR94835

3. 4 carboxy 2 hydroxymuconate 6 semialdehyde dehydrogenase, EC 1.1.1.312, 1.2.1.60
   2-Hydroxy-5-carboxymethylmuconate-Semialdehyde + H2O + Nicotinamide adenine dinucleotide => 5-Carboxymethyl-2-hydroxymuconate + 2 H+ + Nicotinamide adenine dinucleotide - reduced  (cytosol)
   Rhea 15681, 15682; KEGG R04418; MetaNetX MNXR94997

4. 5 carboxymethyl 2 hydroxymuconate delta isomerase, EC 5.3.3.10
   5-Carboxymethyl-2-hydroxymuconate => 5-Carboxy-2-oxohept-3-enedioate  (cytosol)
   KEGG R04379; MetaNetX MNXR142618

5. 5 carboxy 2 oxohept 3 enedioate decarboxylation
   5-Carboxy-2-oxohept-3-enedioate + H+ => 2-Hydroxyhepta-2-4-dienedioate + CO2  (cytosol)
   Genes: k141_16_43
   MetaNetX MNXR142617

Subsystem: 4 hydroxyphenylacetate catabolism